Fatty acid elongation in Homo sapiens
Subsystem of TK_10_Zielinski_2017_core (PhysiCelldFBA/dfba_sbml_models), a genome-scale metabolic model of Homo sapiens. It holds 4 reactions and 2 genes.
The model file names no subsystems; reactions are grouped by the subsystem or pathway that their identifiers have in BiGG, VMH, KEGG or MetaCyc, so a group may be only a fragment of its pathway.

1. palmitoyl-CoA desaturase (n-C16:0CoA -> n-C16:1CoA) (DESAT16_2)
   H+ + NADH + O2 + Palmitoyl-CoA (n-C16:0CoA) => 2 H2O + Hexadecenoyl-CoA (n-C16:1CoA) + NAD+  (cytosol)
   Genes: SCD

2. fatty-acyl-CoA synthase (n-C18:0CoA) (FAS180COA), EC 2.3.1.86
   3 H+ + Malonyl-CoA + 2 NADPH + Palmitoyl-CoA (n-C16:0CoA) => CO2 + CoA + H2O + 2 NADP+ + Stearoyl-CoA (n-C18:0CoA)  (cytosol)
   Genes: FASN

3. stearoyl-CoA desaturase (n-C18:0CoA -> n-C18:1CoA) (DESAT18_3)
   H+ + NADH + O2 + Stearoyl-CoA (n-C18:0CoA) => 2 H2O + NAD+ + Octadecenoyl-CoA (n-C18:1CoA)  (cytosol)
   Genes: SCD

4. b-ketoacyl synthetase (palmitate, n-C16:0) (KAS8), EC 2.3.1.41, 2.3.1.85
   Acetyl-CoA + 20 H+ + 7 Malonyl-CoA + 14 NADPH => 7 CO2 + 8 CoA + 6 H2O + Hexadecanoate (n-C16:0) + 14 NADP+  (cytosol)
   Genes: FASN

Genes: SCD, FASN